Biosynthesis of nucleotide sugars - Echinicola soli
KEGG pathway echi01250
Organism: Echinicola soli (Prokaryotes > Bacteria > Bacteroidota > Echinicola)
The steps and any description are KEGG's general ones. This genome's genes are matched to them by orthology.
Only part of this genome's gene assignments is listed here.
Class: Pathway map

CMP-KDO biosynthesis, ribulose-5P => CMP-KDO (module M00063, complete in this genome):
1) D-Ribulose 5-phosphate => D-Arabinose 5-phosphate. D-Arabinose 5-phosphate <=> D-Ribulose 5-phosphate (R01530, EC 5.3.1.13). Catalysed by arabinose-5-phosphate isomerase: FKX85_00800.
2) D-Arabinose 5-phosphate => 3-Deoxy-D-manno-octulosonate 8-phosphate. 3-Deoxy-D-manno-octulosonate 8-phosphate + Orthophosphate <=> Phosphoenolpyruvate + D-Arabinose 5-phosphate + H2O (R03254, EC 2.5.1.55). Catalysed by 2-dehydro-3-deoxyphosphooctonate aldolase (KDO 8-P synthase): FKX85_10165.
3) 3-Deoxy-D-manno-octulosonate 8-phosphate => 3-Deoxy-D-manno-octulosonate. 3-Deoxy-D-manno-octulosonate 8-phosphate + H2O <=> 3-Deoxy-D-manno-octulosonate + Orthophosphate (R03350, EC 3.1.3.45). Catalysed by 3-deoxy-D-manno-octulosonate 8-phosphate phosphatase (KDO 8-P phosphatase): FKX85_10160.
4) 3-Deoxy-D-manno-octulosonate => CMP-3-deoxy-D-manno-octulosonate. CTP + 3-Deoxy-D-manno-octulosonate <=> Diphosphate + CMP-3-deoxy-D-manno-octulosonate (R03351, EC 2.7.7.38). Catalysed by 3-deoxy-manno-octulosonate cytidylyltransferase (CMP-KDO synthetase): kdsB (FKX85_14415).

dTDP-L-Rha biosynthesis, Glc-1P => dTDP-L-Rha (module M00793, complete in this genome):
1) D-Glucose 1-phosphate => dTDP-glucose. dTTP + D-Glucose 1-phosphate <=> Diphosphate + dTDP-glucose (R02328, EC 2.7.7.24). Catalysed by glucose-1-phosphate thymidylyltransferase: rfbA (FKX85_11150).
2) dTDP-glucose => dTDP-4-oxo-6-deoxy-D-glucose. dTDP-glucose <=> dTDP-4-oxo-6-deoxy-D-glucose + H2O (R06513, EC 4.2.1.46). Catalysed by dTDP-glucose 4,6-dehydratase: rfbB (FKX85_11000).
3) dTDP-4-oxo-6-deoxy-D-glucose <=> dTDP-4-dehydro-beta-L-rhamnose (R06514, EC 5.1.3.13). Catalysed by dTDP-4-dehydrorhamnose 3,5-epimerase: rfbC (FKX85_04570).
4) dTDP-4-dehydro-beta-L-rhamnose => dTDP-L-rhamnose. dTDP-L-rhamnose + NADP+ <=> dTDP-4-dehydro-beta-L-rhamnose + NADPH + H+ (R02777, EC 1.1.1.133). Catalysed by dTDP-4-dehydrorhamnose reductase: FKX85_08465.

UDP-GalNAcA biosynthesis, UDP-GlcNAc => UDP-GalNAcA (module M01036, complete in this genome):
1) UDP-N-acetyl-alpha-D-glucosamine => UDP-N-acetyl-2-amino-2-deoxy-D-glucuronate. UDP-N-acetyl-alpha-D-glucosamine + 2 NAD+ + H2O <=> UDP-N-acetyl-2-amino-2-deoxy-D-glucuronate + 2 NADH + 2 H+ (R00421, EC 1.1.1.136). Catalysed by UDP-N-acetyl-D-glucosamine/UDP-N-acetyl-D-galactosamine dehydrogenase: FKX85_20330, FKX85_20350.
2) UDP-N-acetyl-2-amino-2-deoxy-D-glucuronate <=> UDP-N-acetyl-D-galactosaminuronic acid (R08706, EC 5.1.3.45). Catalysed by UDP-N-acetylglucosamine/UDP-N-acetyl-alpha-D-glucosaminouronate 4-epimerase: FKX85_20365.
3) From the substrate of step 1: UDP-N-acetyl-alpha-D-glucosamine <=> UDP-N-acetyl-D-galactosamine (R00418, EC 5.1.3.7). Catalysed by UDP-N-acetylglucosamine/UDP-N-acetyl-alpha-D-glucosaminouronate 4-epimerase: FKX85_20365.
4) UDP-N-acetyl-D-galactosamine => UDP-N-acetyl-D-galactosaminuronic acid. UDP-N-acetyl-D-galactosamine + 2 NAD+ + H2O <=> UDP-N-acetyl-D-galactosaminuronic acid + 2 NADH + 2 H+ (R06894, EC 1.1.1.-). Catalysed by UDP-N-acetyl-D-glucosamine/UDP-N-acetyl-D-galactosamine dehydrogenase: FKX85_20330, FKX85_20350.

GDP-Man biosynthesis, Fru-6P => GDP-Man (module M01000, complete in this genome):
1) D-Fructose 6-phosphate <=> D-Mannose 6-phosphate. D-Mannose 6-phosphate <=> D-Fructose 6-phosphate (R00772, EC 5.3.1.8). Catalysed by mannose-6-phosphate isomerase: FKX85_18310.
2) D-Mannose 6-phosphate <=> D-Mannose 1-phosphate (R01818, EC 5.4.2.8). Catalysed by phosphomannomutase: glmM (FKX85_05365).
3) D-Mannose 1-phosphate => GDP-mannose. GTP + D-Mannose 1-phosphate <=> Diphosphate + GDP-mannose (R00885, EC 2.7.7.13). Catalysed by mannose-1-phosphate guanylyltransferase: FKX85_00795, FKX85_17875, FKX85_20360.

UDP-Gal biosynthesis, Gal => UDP-Gal (module M00554, complete in this genome):
1) alpha-D-Galactose => alpha-D-Galactose 1-phosphate. ATP + alpha-D-Galactose <=> ADP + alpha-D-Galactose 1-phosphate (R01092, EC 2.7.1.6). Catalysed by galactokinase: FKX85_03155.
2) alpha-D-Galactose 1-phosphate => UDP-alpha-D-galactose. UDP-glucose + alpha-D-Galactose 1-phosphate <=> D-Glucose 1-phosphate + UDP-alpha-D-galactose (R00955, EC 2.7.7.12). Catalysed by UDPglucose--hexose-1-phosphate uridylyltransferase: FKX85_03150.

UDP-GlcA/GalA biosynthesis, UDP-Glc => UDP-GlcA => UDP-GalA (module M00999, complete in this genome):
1) UDP-glucose => UDP-glucuronate. UDP-glucose + H2O + 2 NAD+ <=> UDP-glucuronate + 2 NADH + 2 H+ (R00286, EC 1.1.1.22). Catalysed by UDPglucose 6-dehydrogenase: FKX85_17820, FKX85_20370.
2) UDP-glucuronate <=> UDP-D-galacturonate (R01385, EC 5.1.3.6). Catalysed by UDP-glucuronate 4-epimerase: FKX85_10995, FKX85_17900.

UDP-MurNAc biosynthesis, Fru-6P => UDP-MurNAc (module M00995, partly present):
1) D-Fructose 6-phosphate => D-Glucosamine 6-phosphate. L-Glutamine + D-Fructose 6-phosphate <=> L-Glutamate + D-Glucosamine 6-phosphate (R00768, EC 2.6.1.16). Catalysed by glutamine---fructose-6-phosphate transaminase (isomerizing): glmS (FKX85_07265).
2) D-Glucosamine 6-phosphate => alpha-D-Glucosamine 1-phosphate. Reaction R02060.
3) alpha-D-Glucosamine 1-phosphate => N-Acetyl-alpha-D-glucosamine 1-phosphate. Reaction R05332.
4) N-Acetyl-alpha-D-glucosamine 1-phosphate => UDP-N-acetyl-alpha-D-glucosamine. Reaction R00416.
5) UDP-N-acetyl-alpha-D-glucosamine => UDP-N-acetyl-3-(1-carboxyvinyl)-D-glucosamine. Phosphoenolpyruvate + UDP-N-acetyl-alpha-D-glucosamine <=> UDP-N-acetyl-3-(1-carboxyvinyl)-D-glucosamine + Orthophosphate (R00660, EC 2.5.1.7). Catalysed by UDP-N-acetylglucosamine 1-carboxyvinyltransferase: murA (FKX85_01430).
6) UDP-N-acetyl-3-(1-carboxyvinyl)-D-glucosamine => UDP-N-acetylmuramate. UDP-N-acetylmuramate + NAD+ <=> UDP-N-acetyl-3-(1-carboxyvinyl)-D-glucosamine + NADH + H+ (R03191, EC 1.3.1.98). Catalysed by UDP-N-acetylmuramate dehydrogenase: murB (FKX85_14070). Alternatively: UDP-N-acetylmuramate + NADP+ <=> UDP-N-acetyl-3-(1-carboxyvinyl)-D-glucosamine + NADPH + H+ (R03192, EC 1.3.1.98). Catalysed by UDP-N-acetylmuramate dehydrogenase: murB.

UDP-ManNAc3NAcA biosynthesis, UDP-GlcNAc => UDP-ManNAc3NAcA (module M01035, partly present):
1) UDP-N-acetyl-alpha-D-glucosamine => UDP-N-acetyl-2-amino-2-deoxy-D-glucuronate. Reaction R00421 (FKX85_20330, FKX85_20350), as in step 1 of module M01036.
2) UDP-N-acetyl-2-amino-2-deoxy-D-glucuronate => UDP-2-acetamido-2-deoxy-alpha-D-ribo-hex-3-uluronate. UDP-N-acetyl-2-amino-2-deoxy-D-glucuronate + NAD+ <=> UDP-2-acetamido-2-deoxy-alpha-D-ribo-hex-3-uluronate + NADH + H+ (R10140, EC 1.1.1.335). Catalysed by UDP-N-acetyl-2-amino-2-deoxyglucuronate dehydrogenase: FKX85_20315; UDP-N-acetyl-2-amino-2-deoxyglucuronate dehydrogenase: FKX85_14665.
3) UDP-2-acetamido-2-deoxy-alpha-D-ribo-hex-3-uluronate => UDP-2-acetamido-3-amino-2,3-dideoxy-alpha-D-glucuronate. UDP-2-acetamido-2-deoxy-alpha-D-ribo-hex-3-uluronate + L-Glutamate <=> UDP-2-acetamido-3-amino-2,3-dideoxy-alpha-D-glucuronate + 2-Oxoglutarate (R10141, EC 2.6.1.98). Catalysed by UDP-2-acetamido-2-deoxy-ribo-hexuluronate aminotransferase: FKX85_20325.
4) UDP-2-acetamido-3-amino-2,3-dideoxy-alpha-D-glucuronate => UDP-2,3-diacetamido-2,3-dideoxy-alpha-D-glucuronate. Acetyl-CoA + UDP-2-acetamido-3-amino-2,3-dideoxy-alpha-D-glucuronate <=> CoA + UDP-2,3-diacetamido-2,3-dideoxy-alpha-D-glucuronate (R10100, EC 2.3.1.201). Catalysed by UDP-2-acetamido-3-amino-2,3-dideoxy-glucuronate N-acetyltransferase: FKX85_20320.
5) UDP-2,3-diacetamido-2,3-dideoxy-alpha-D-glucuronate => UDP-2,3-diacetamido-2,3-dideoxy-alpha-D-mannuronate. Reaction R09600.

UDP-Glc biosynthesis, Glc => UDP-Glc (module M00549, partly present):
1) alpha-D-Glucose => alpha-D-Glucose 6-phosphate. ATP + alpha-D-Glucose <=> ADP + alpha-D-Glucose 6-phosphate (R01786, EC 2.7.1.2). Catalysed by glucokinase: FKX85_16350, FKX85_17030, FKX85_18295. Alternatively: Polyphosphate + alpha-D-Glucose <=> Polyphosphate + alpha-D-Glucose 6-phosphate (R02189, EC 2.7.1.63). Catalysed by polyphosphate glucokinase: FKX85_09320.
2) alpha-D-Glucose 6-phosphate => D-Glucose 1-phosphate. D-Glucose 1-phosphate <=> alpha-D-Glucose 6-phosphate (R00959, EC 5.4.2.2). Catalysed by phosphoglucomutase: FKX85_14095.
3) D-Glucose 1-phosphate => UDP-glucose. Reaction R00289.

Further reactions:
  1,6-Anhydro-N-acetyl-beta-muramate => N-Acetylmuramic acid 6-phosphate. ATP + 1,6-Anhydro-N-acetyl-beta-muramate + H2O <=> ADP + N-Acetylmuramic acid 6-phosphate (R12755, EC 2.7.1.170). Catalysed by anhydro-N-acetylmuramic acid kinase: FKX85_06295.
  UDP-glucuronate => UDP-D-xylose. UDP-glucuronate <=> UDP-D-xylose + CO2 (R01384, EC 4.1.1.35). Catalysed by UDP-glucuronate decarboxylase: FKX85_17880.
  myo-Inositol => D-Glucuronate. myo-Inositol + Oxygen <=> D-Glucuronate + H2O (R01184, EC 1.13.99.1). Catalysed by inositol oxygenase: FKX85_16505.
  UDP-N-acetyl-alpha-D-glucosamine <=> UDP-N-acetyl-D-mannosamine (R00420, EC 5.1.3.14). Catalysed by UDP-N-acetylglucosamine 2-epimerase (non-hydrolysing): FKX85_07110.
  UDP-glucose <=> UDP-alpha-D-galactose (R00291, EC 5.1.3.2). Catalysed by UDP-glucose 4-epimerase: galE (FKX85_07040), FKX85_12480.
  alpha-D-Glucose 6-phosphate <=> D-Fructose 6-phosphate (R13199, EC 5.3.1.9). Catalysed by glucose-6-phosphate isomerase: FKX85_18930.
  D-Fructose => D-Fructose 6-phosphate. ATP + D-Fructose <=> ADP + D-Fructose 6-phosphate (R00760, EC 2.7.1.4). Catalysed by fructokinase: FKX85_13295.

Modules complete in this genome:
  CMP-KDO biosynthesis, ribulose-5P => CMP-KDO (M00063)
  UDP-Gal biosynthesis, Gal => UDP-Gal (M00554)
  dTDP-L-Rha biosynthesis, Glc-1P => dTDP-L-Rha (M00793)
  UDP-GalNAcA biosynthesis, UDP-GlcNAc => UDP-GalNAcA (M01036)
  UDP-GlcA/GalA biosynthesis, UDP-Glc => UDP-GlcA => UDP-GalA (M00999)
  GDP-Man biosynthesis, Fru-6P => GDP-Man (M01000)
